One subsystem of miBC2022_Adlercreutzia_agrestimuris_DSM109821-draft (thh32/MiMiC2), a genome-scale metabolic model of an organism or community that the file does not name: 9 reactions and 4 genes.

reaction | equation | compartment | EC | gene rule | PMID
D-glucosamine-6-phosphate aminohydrolase (ketol isomerizing) | H2O + D-Glucosamine phosphate -> NH3 + D-fructose-6-phosphate | cytosol | 3.5.99.6, 5.3.1.10 | NODE_4_length_266613_cov_517.360375_162524_163246 | -
D-glucose-6-phosphate aldose-ketose-isomerase | D-glucose-6-phosphate <-> D-fructose-6-phosphate | cytosol | 5.3.1.9 | - | -
beta-D-Glucose 6-phosphate ketol-isomerase | beta-D-Glucose 6-phosphate <-> D-fructose-6-phosphate | cytosol | 5.3.1.9 | - | -
N-Acetyl-D-glucosamine 1-phosphate 1,6-phosphomutase | N-Acetyl-D-glucosamine 6-phosphate <-> N-Acetyl-D-glucosamine1-phosphate | cytosol | 5.4.2.3, 2.7.5.2 | NODE_1_length_816679_cov_539.332728_731764_733146 | -
UTP:N-acetyl-alpha-D-glucosamine-1-phosphate uridylyltransferase | UTP + N-Acetyl-D-glucosamine1-phosphate <-> PPi + UDP-N-acetylglucosamine | cytosol | 2.7.7.23 | NODE_1_length_816679_cov_539.332728_151039_149753 | -
UDP-N-acetyl-D-glucosamine 4-epimerase | UDP-N-acetylglucosamine <-> UDP-N-acetyl-D-galactosamine | cytosol | 5.1.3.7 | NODE_1_length_816679_cov_539.332728_731523_730432 | -
alpha-D-Glucose 6-phosphate ketol-isomerase | D-glucose-6-phosphate <-> beta-D-Glucose 6-phosphate | cytosol | 5.3.1.9 | - | -
D-glucosamine-6-phosphate aminohydrolase (ketol isomerizing) | H2O + D-Glucosamine phosphate -> NH3 + 6-O-phosphonato-beta-D-fructofuranose | cytosol | 3.5.99.6, 5.3.1.10 | NODE_4_length_266613_cov_517.360375_162524_163246 | -
alpha-D-Glucose 6-phosphate ketol-isomerase | 6-O-phosphonato-alpha-D-glucopyranose <-> 6-O-phosphonato-beta-D-fructofuranose | cytosol | 5.3.1.9 | - | -

Subsystem: UDP-N-acetyl-D-galactosamine biosynthesis II